Pyrimidine metabolism in an organism or community that the file does not name
Subsystem of Model Exported from COBRA Toolbox (emilpaulitz/PCM), a genome-scale metabolic model of an organism or community that the file does not name. It holds 56 reactions and 9 genes.

reaction | equation | compartment | EC | gene rule | PMID
ATP:UDP phosphotransferase | Adenosine 5-triphosphate + Uridine diphosphate + 0.00284732 prot_G01552 => Adenosine 5-diphosphate + Uridine triphosphate | chloroplast | 2.7.4.6 | ATKyr_1_5G61920 | -
ATP:UMP phosphotransferase (reversible) | Adenosine 5-diphosphate + Uridine diphosphate + 1.17539 prot_Q9LSA9 => Adenosine 5-triphosphate + Uridine 5-phosphate | chloroplast | 2.7.4.14, 2.7.4.22 | At3g18680 | -
ATP:UMP phosphotransferase | Adenosine 5-triphosphate + Uridine 5-phosphate + 1.17539 prot_Q9LSA9 => Adenosine 5-diphosphate + Uridine diphosphate | chloroplast | 2.7.4.14, 2.7.4.22 | At3g18680 | -
ATP:CMP phosphotransferase (reversible) | Adenosine 5-diphosphate + CDP + 0.446876 prot_standard => Adenosine 5-triphosphate + Cytidine 5-monophosphate | chloroplast | 2.7.4.14, 2.7.4.25 | - | -
ATP:CMP phosphotransferase | Adenosine 5-triphosphate + Cytidine 5-monophosphate + 0.446876 prot_standard => Adenosine 5-diphosphate + CDP | chloroplast | 2.7.4.14, 2.7.4.25 | - | -
ATP:dTDP phosphotransferase (reversible) | Adenosine 5-diphosphate + dTTP + 0.00342846 prot_O49203 => Adenosine 5-triphosphate + H+, proton + dTDP | chloroplast | 2.7.4.6 | At4g11010 | -
ATP:cytidine 5'-phosphotransferase | Adenosine 5-triphosphate + Cytidine + 0.0537798 prot_Q9LK34 => Adenosine 5-diphosphate + H+, proton + Cytidine 5-monophosphate | chloroplast | 2.7.1.213, 2.7.1.48 | At3g27190 | -
ATP:dTDP phosphotransferase (reversible) | Adenosine 5-diphosphate + dTTP + 0.00343365 prot_Q8LAH8 => Adenosine 5-triphosphate + H+, proton + dTDP | chloroplast | 2.7.4.6 | At4g23900 | -
ATP:cytidine 5'-phosphotransferase | Adenosine 5-triphosphate + Cytidine + 0.053998 prot_Q9FKS0 => Adenosine 5-diphosphate + H+, proton + Cytidine 5-monophosphate | chloroplast | 2.7.1.213, 2.7.1.48 | At5g40870 | -
ATP:dTDP phosphotransferase (reversible) | Adenosine 5-diphosphate + dTTP + 0.00340394 prot_O64903 => Adenosine 5-triphosphate + H+, proton + dTDP | chloroplast | 2.7.4.6 | At5g63310 | -
ATP:CDP phosphotransferase | Adenosine 5-triphosphate + CDP + 0.00284732 prot_G01552 => Adenosine 5-diphosphate + Cytidine triphosphate | chloroplast | 2.7.4.6 | ATKyr_1_5G61920 | -
ATP:dCDP phosphotransferase (reversible) | Adenosine 5-diphosphate + dCTP + 0.00342846 prot_O49203 => Adenosine 5-triphosphate + H+, proton + dCDP | chloroplast | 2.7.4.6 | At4g11010 | -
ATP:uridine 5'-phosphotransferase | Adenosine 5-triphosphate + Uridine + 0.0537798 prot_Q9LK34 => Adenosine 5-diphosphate + H+, proton + Uridine 5-phosphate | chloroplast | 2.7.1.213, 2.7.1.48 | At3g27190 | -
ATP:dCDP phosphotransferase (reversible) | Adenosine 5-diphosphate + dCTP + 0.00343365 prot_Q8LAH8 => Adenosine 5-triphosphate + H+, proton + dCDP | chloroplast | 2.7.4.6 | At4g23900 | -
ATP:uridine 5'-phosphotransferase | Adenosine 5-triphosphate + Uridine + 0.053998 prot_Q9FKS0 => Adenosine 5-diphosphate + H+, proton + Uridine 5-phosphate | chloroplast | 2.7.1.213, 2.7.1.48 | At5g40870 | -
ATP:dCDP phosphotransferase (reversible) | Adenosine 5-diphosphate + dCTP + 0.00340394 prot_O64903 => Adenosine 5-triphosphate + H+, proton + dCDP | chloroplast | 2.7.4.6 | At5g63310 | -
ATP:dTDP phosphotransferase | Adenosine 5-triphosphate + H+, proton + dTDP + 0.0486281 prot_O49203 => Adenosine 5-diphosphate + dTTP | chloroplast | 2.7.4.6 | At4g11010 | -
ATP:dUDP phosphotransferase (reversible) | Adenosine 5-diphosphate + dUTP + 0.00342846 prot_O49203 => Adenosine 5-triphosphate + dUDP | chloroplast | 2.7.4.6 | At4g11010 | -
ATP:dTDP phosphotransferase | Adenosine 5-triphosphate + H+, proton + dTDP + 0.0487018 prot_Q8LAH8 => Adenosine 5-diphosphate + dTTP | chloroplast | 2.7.4.6 | At4g23900 | -
ATP:dUDP phosphotransferase (reversible) | Adenosine 5-diphosphate + dUTP + 0.00343365 prot_Q8LAH8 => Adenosine 5-triphosphate + dUDP | chloroplast | 2.7.4.6 | At4g23900 | -
ATP:dTDP phosphotransferase | Adenosine 5-triphosphate + H+, proton + dTDP + 0.0482804 prot_O64903 => Adenosine 5-diphosphate + dTTP | chloroplast | 2.7.4.6 | At5g63310 | -
ATP:dUDP phosphotransferase (reversible) | Adenosine 5-diphosphate + dUTP + 0.00340394 prot_O64903 => Adenosine 5-triphosphate + dUDP | chloroplast | 2.7.4.6 | At5g63310 | -
ATP:dTMP phosphotransferase | Adenosine 5-triphosphate + H+, proton + dTMP + 0.446876 prot_standard => Adenosine 5-diphosphate + dTDP | chloroplast | 2.7.4.12, 2.7.4.9 | - | -
ATP:deoxyuridine 5'-phosphotransferase | Adenosine 5-triphosphate + H+, proton + Deoxyuridine + 0.446876 prot_standard => Adenosine 5-diphosphate + dUMP | chloroplast | 2.7.1.145, 2.7.1.21 | - | -
5,10-methylenetetrahydrofolate,NADPH:dUMP C-methyltransferase | NADPH + H+, proton + 5,10-Methylenetetrahydrofolate + dUMP + 0.446876 prot_standard => NADP+ + 5,6,7,8-Tetrahydrofolate + dTMP | chloroplast | 2.1.1.148 | - | -
ATP:dCDP phosphotransferase | Adenosine 5-triphosphate + H+, proton + dCDP + 0.0674371 prot_O49203 => Adenosine 5-diphosphate + dCTP | chloroplast | 2.7.4.6 | At4g11010 | -
dCTP aminohydrolase | H2O, water + dCTP + 0.446876 prot_standard => 3 H+, proton + dUTP + Ammonia | chloroplast | 3.5.4.13 | - | -
3-ureidopropanoate amidohydrolase | H2O, water + H+, proton + 3-Ureidopropionate + 0.446876 prot_standard => beta-Alanine + CO2, carbon dioxide + Ammonia | chloroplast | 3.5.1.6 | - | -
5,6-Dihydrouracil:NADP+ oxidoreductase (reversible) | NADPH + H+, proton + Uracil + 8.13316 prot_Q9LVI9 => NADP+ + 5,6-Dihydrouracil | chloroplast | 1.3.1.2 | At3g17810 | -
5,6-Dihydrouracil:NADP+ oxidoreductase | NADP+ + 5,6-Dihydrouracil + 32.5326 prot_Q9LVI9 => NADPH + H+, proton + Uracil | chloroplast | 1.3.1.2 | At3g17810 | -
uracil hydro-lyase (adding D-ribose 5-phosphate;pseudouridine-5'-phosphate-forming) | 2 H+, proton + D-Ribose 5-phosphate + Uracil + 0.446876 prot_standard => H2O, water + Pseudouridine 5'-phosphate | chloroplast | 4.2.1.70 | - | -
cytidine-5'-monophosphate phosphohydrolase | H2O, water + Cytidine 5-monophosphate + 0.446876 prot_standard => Orthophosphate + Cytidine | chloroplast | 3.1.3.5, 3.1.3.91 | - | -
GTP:cytidine 5'-phosphotransferase | Cytidine + Guanosine triphosphate + 4.70573 prot_Q9LK34 => H+, proton + Cytidine 5-monophosphate + Guanosine diphosphate | chloroplast | 2.7.1.48 | At3g27190 | -
dCMP aminohydrolase | H2O, water + H+, proton + dCMP + 0.446876 prot_standard => dUMP + Ammonia | chloroplast | 3.5.4.12 | - | -
cytidine aminohydrolase | H2O, water + H+, proton + Cytidine + 0.446876 prot_standard => Uridine + Ammonia | chloroplast | 3.5.4.5 | - | -
GTP:uridine 5'-phosphotransferase | Uridine + Guanosine triphosphate + 4.70573 prot_Q9LK34 => H+, proton + Uridine 5-phosphate + Guanosine diphosphate | chloroplast | 2.7.1.48 | At3g27190 | -
2'-deoxycytidine diphosphate:oxidized-thioredoxin 2'-oxidoreductase | 3 H+, proton + CDP + Thioredoxin + 0.446876 prot_standard => H2O, water + Thioredoxin disulfide + dCDP | chloroplast | 1.17.4.1 | - | -
uridine 5'-monophosphate phosphohydrolase | H2O, water + Uridine 5-phosphate + 0.446876 prot_standard => Orthophosphate + Uridine | chloroplast | 3.1.3.5 | - | -
GTP:uridine 5'-phosphotransferase | Uridine + Guanosine triphosphate + 4.72483 prot_Q9FKS0 => H+, proton + Uridine 5-phosphate + Guanosine diphosphate | chloroplast | 2.7.1.48 | At5g40870 | -
dUTP nucleotidohydrolase | H2O, water + H+, proton + dUTP + 0.446876 prot_standard => Diphosphate, Pyrophosphate + dUMP | chloroplast | 3.6.1.23 | - | -
UMP:diphosphate phospho-alpha-D-ribosyltransferase | Diphosphate, Pyrophosphate + Uridine 5-phosphate + 1.46607 prot_Q9M336 => 5-Phosphoribosyl 1-pyrophosphate + Uracil | chloroplast | 2.4.2.9 | At3g53900 | -
UMP:diphosphate phospho-alpha-D-ribosyltransferase (reversible) | 5-Phosphoribosyl 1-pyrophosphate + Uracil + 1.46607 prot_Q9M336 => Diphosphate, Pyrophosphate + Uridine 5-phosphate | chloroplast | 2.4.2.9 | At3g53900 | -
ATP:dCDP phosphotransferase | Adenosine 5-triphosphate + H+, proton + dCDP + 0.0675393 prot_Q8LAH8 => Adenosine 5-diphosphate + dCTP | chloroplast | 2.7.4.6 | At4g23900 | -
ATP:dCDP phosphotransferase | Adenosine 5-triphosphate + H+, proton + dCDP + 0.0669549 prot_O64903 => Adenosine 5-diphosphate + dCTP | chloroplast | 2.7.4.6 | At5g63310 | -
deoxycytidine aminohydrolase | H2O, water + H+, proton + Deoxycytidine + 0.446876 prot_standard => Deoxyuridine + Ammonia | chloroplast | 3.5.4.5 | - | -
ATP:pseudouridine 5'-phosphotransferase | Adenosine 5-triphosphate + H+, proton + Pseudouridine + 0.446876 prot_standard => Adenosine 5-diphosphate + Pseudouridine 5'-phosphate | chloroplast | 2.7.1.83 | - | -
uracil hydro-lyase (adding D-ribose 5-phosphate;pseudouridine-5'-phosphate-forming) (reversible) | H2O, water + Pseudouridine 5'-phosphate + 0.446876 prot_standard => 2 H+, proton + D-Ribose 5-phosphate + Uracil | chloroplast | 4.2.1.70 | - | -
UTP:formate 2'-oxidoreductase | Formate + Uridine triphosphate + H+, proton + 0.446876 prot_standard => H2O, water + dUTP + CO2, carbon dioxide | chloroplast | 1.1.98.6 | - | -
5,6-dihydrouracil amidohydrolase | H2O, water + 5,6-Dihydrouracil + 0.446876 prot_standard => 3-Ureidopropionate | chloroplast | 3.5.2.2 | - | -
5,6-dihydrouracil amidohydrolase (reversible) | 3-Ureidopropionate + 0.446876 prot_standard => H2O, water + 5,6-Dihydrouracil | chloroplast | 3.5.2.2 | - | -
dUTP nucleotidohydrolase | H2O, water + dUTP + 0.446876 prot_standard => Orthophosphate + H+, proton + dUDP | chloroplast | 3.6.1.39 | - | -
ATP:dUDP phosphotransferase | Adenosine 5-triphosphate + dUDP + 0.00342846 prot_O49203 => Adenosine 5-diphosphate + dUTP | chloroplast | 2.7.4.6 | At4g11010 | -
ATP:dUDP phosphotransferase | Adenosine 5-triphosphate + dUDP + 0.00343365 prot_Q8LAH8 => Adenosine 5-diphosphate + dUTP | chloroplast | 2.7.4.6 | At4g23900 | -
ATP:dUDP phosphotransferase | Adenosine 5-triphosphate + dUDP + 0.00340394 prot_O64903 => Adenosine 5-diphosphate + dUTP | chloroplast | 2.7.4.6 | At5g63310 | -
GTP:cytidine 5'-phosphotransferase | Cytidine + Guanosine triphosphate + 4.72483 prot_Q9FKS0 => H+, proton + Cytidine 5-monophosphate + Guanosine diphosphate | chloroplast | 2.7.1.48 | At5g40870 | -
2'-deoxyuridine 5'-diphosphate:oxidized-thioredoxin 2'-oxidoreductase | Uridine diphosphate + Thioredoxin + 0.446876 prot_standard => H2O, water + Thioredoxin disulfide + dUDP | chloroplast | 1.17.4.1 | - | -

Genes: ATKyr_1_5G61920, At3g18680, At3g27190, At5g40870, At3g53900, At3g17810, At4g11010, At4g23900, At5g63310